AGORA2 Streptococcus agalactiae LMG 15092: O-glycan degradation
Organism: Streptococcus agalactiae LMG 15092
4 reactions and 1 gene.

1. GD1b synthase
   CMP-N-acetyl-beta-neuraminate(2-) + ganglioside GM1 ⇌ CMP + GD1b + H+  (cytosol)
   Genes: SAG0088_RS117040

2. GD2 synthase
   N-Acetyl-D-galactosaminyl-1,4-beta-N-acetylneuraminyl-2,3-alpha-D- galactosyl-1,4-beta-D-glucosylceramide + CMP-N-acetyl-beta-neuraminate(2-) ⇌ CMP + GD2 + H+  (cytosol)
   Genes: SAG0088_RS117040

3. GQ1 synthase
   CMP-N-acetyl-beta-neuraminate(2-) + GT1a ⇌ CMP + GQ1 + H+  (cytosol)
   Genes: SAG0088_RS117040

4. GT1b synthase
   CMP-N-acetyl-beta-neuraminate(2-) + N-acetylneuraminosyl-D-galactosyl-N-acetyl-D-galactosaminyl-(N-acetylneuraminosyl)-D-galactosyl-D-glucosylceramide dianion ⇌ CMP + GT1b + H+  (cytosol)
   Genes: SAG0088_RS117040